stellatic acid biosynthesis in an organism or community that the file does not name
Subsystem of L_lactis_NZ9000 (DriesClose/Validation-PaRMMoSaHN), a genome-scale metabolic model of an organism or community that the file does not name. It holds 3 reactions and 1 gene.

reaction | equation | compartment | EC | gene rule | PMID
rxn01213_c0: Dimethylallyl-diphosphate:isopentenyl-diphosphate | Isopentenyldiphosphate + DMAPP <-> PPi + H+ + Geranyldiphosphate | cytosol | 2.5.1.1 | KDHFCO_08770 | -
rxn01466_c0: Geranyl-diphosphate:isopentenyl-diphosphate geranyltrans-transferase | Isopentenyldiphosphate + Geranyldiphosphate -> PPi + H+ + Farnesyldiphosphate | cytosol | 2.5.1.10 | KDHFCO_08770 | -
rxn01486_c0: trans,trans-Farnesyl-diphosphate:isopentenyl-diphosphate farnesyltranstransferase | Isopentenyldiphosphate + Farnesyldiphosphate -> PPi + H+ + Geranylgeranyl diphosphate | cytosol | 2.5.1.29 | KDHFCO_08770 | -